One subsystem of AGORA2 Helicobacter pylori Aklavik86, a genome-scale metabolic model of Helicobacter pylori Aklavik86, version 2.01: 26 reactions and 21 genes.
Reactions are grouped by the subsystem they have in other AGORA2 strains.

1. 4-amino-4-deoxychorismate synthase, EC 2.6.1.85
   chorismate + L-glutamine => 4-amino-4-deoxychorismate + L-glutamate  (cytoplasm)
   Genes: 1055532.3.556_22.peg or 1055532.3.68_21.peg

2. 4-aminobenzoate synthase, EC 4.1.3.38
   4-amino-4-deoxychorismate => 4-Aminobenzoate + H+ + Pyruvate  (cytoplasm)
   Genes: 1055532.3.556_22.peg

3. dihydropteroate synthase, EC 2.5.1.15
   2-Amino-4-hydroxy-6-hydroxymethyl-7,8-dihydropteridine + 4-Aminobenzoate => Dihydropteroate + H2O  (cytoplasm)
   Genes: HPAKL86_RS01235 or WP_015086695.1 or WP_015087443.1

4. dihydrofolate synthase, EC 6.3.2.12
   ATP + Dihydropteroate + L-glutamate => ADP + 7,8-Dihydrofolate + H+ + phosphate  (cytoplasm)
   Genes: 1055532.3.1328_11_19.peg

5. dihydrofolate reductase, EC 1.5.1.3
   7,8-Dihydrofolate + NADP+ <=> Folate + NADPH  (cytoplasm)
   Genes: HPAKL86_RS01235

6. Dihydrofolate Reductase, EC 1.5.1.3
   7,8-Dihydrofolate + H+ + NADPH <=> NADP+ + 5,6,7,8-Tetrahydrofolate  (cytoplasm)
   Genes: 1055532.3.253_13.peg

7. 5-Formyltetrahydrofolate:L-glutamate N-formiminotransferase
   5-formyltetrahydrofolate(2-) + L-glutamate <=> H+ + N-Formyl-L-glutamate + 5,6,7,8-Tetrahydrofolate  (cytoplasm)
   Genes: HPAKL86_RS05415 or WP_015087402.1

8. TetrahydrofolateL-glutamate gamma-ligase (ADP-forming), EC 6.3.2.17
   ATP + L-glutamate + 5,6,7,8-Tetrahydrofolate => ADP + H+ + phosphate + Tetrahydrofolyl-[Glu](2)  (cytoplasm)
   Genes: 1055532.3.1328_11_19.peg

9. Glutamate formiminotransferase (EC 2.1.2.5) @ Glutamate formyltransferase
   5-Formiminotetrahydrofolate + L-glutamate <=> N-Formimidoyl-L-glutamate + H+ + 5,6,7,8-Tetrahydrofolate  (cytoplasm)
   Genes: HPAKL86_RS05415 or WP_015087402.1

10. Glycine Cleavage System, EC 2.1.2.10
   Glycine + NAD+ + 5,6,7,8-Tetrahydrofolate => CO2 + 5,10-Methylenetetrahydrofolate + NADH + Ammonium  (cytoplasm)
   Genes: WP_015086883.1

11. Methylenetetrahydrofolate Dehydrogenase (NADP), EC 1.5.1.5
   5,10-Methylenetetrahydrofolate + NADP+ <=> 5,10-Methenyltetrahydrofolate + NADPH  (cytoplasm)
   Genes: HPAKL86_RS01980 and HPAKL86_RS01980

12. Methenyltetrahydrofolate Cyclohydrolase, EC 3.5.4.9
   H2O + 5,10-Methenyltetrahydrofolate <=> 10-Formyltetrahydrofolate + H+  (cytoplasm)
   Genes: HPAKL86_RS01980 and HPAKL86_RS01980

13. Folylpolyglutamate Synthetase (10Fthf), EC 6.3.2.17
   10-Formyltetrahydrofolate + ATP + 4 L-glutamate => 10-formyltetrahydrofolate-[Glu](5) + ADP + 3 H2O + H+ + phosphate  (cytoplasm)
   Genes: HPAKL86_RS06540 and HPAKL86_RS06540

14. formyltetrahydrofolate deformylase, EC 3.5.1.10
   10-Formyltetrahydrofolate + H2O => Formate + H+ + 5,6,7,8-Tetrahydrofolate  (cytoplasm)
   Genes: WP_015086685.1 or HPAKL86_RS01175

15. 5-Methyltetrahydrofolate:NAD+ Oxidoreductase / Ec:1.5.1.20
   5-Methyltetrahydrofolate + NAD+ <=> 2 H+ + 5,10-Methylenetetrahydrofolate + NADH  (cytoplasm)

16. dihydropteroate synthase, EC 2.5.1.15
   2-Amino-4-hydroxy-6-hydroxymethyl-7,8-dihydropteridine diphosphate + 4-Aminobenzoate => Dihydropteroate + Diphosphate  (cytoplasm)
   Genes: 1055532.3.253_13.peg

17. Meso-diaminopimelate D-dehydrogenase, EC 1.4.1.16
   meso-2,6-Diaminoheptanedioate + H2O + NADP+ <=> H+ + L-2-Amino-6-oxopimelate + NADPH + Ammonium  (cytoplasm)
   Genes: 1055532.3.553.peg

18. Dihydroneopterin triphosphate pyrophosphatase, EC 3.6.1.-
   7,8-dihydroneopterin 3-triphosphate(4-) + H2O => Dihydroneopterin monophosphate + H+ + Diphosphate  (cytoplasm)

19. Dihydroneopterin monophosphate dephosphorylase, EC 3.6.1.-
   Dihydroneopterin monophosphate + H2O => Dihydroneopterin + phosphate  (cytoplasm)

20. dihydroneopterin aldolase, EC 4.1.2.25
   Dihydroneopterin => 2-Amino-4-hydroxy-6-hydroxymethyl-7,8-dihydropteridine + glycolaldehyde  (cytoplasm)
   Genes: 1055532.3.1438_7.peg or 1055532.3.853_7.peg

21. 2-amino-4-hydroxy-6-hydroxymethyldihydropteridine diphosphokinase, EC 2.7.6.3
   2-Amino-4-hydroxy-6-hydroxymethyl-7,8-dihydropteridine + ATP => 2-Amino-4-hydroxy-6-hydroxymethyl-7,8-dihydropteridine diphosphate + AMP + H+  (cytoplasm)
   Genes: 1055532.3.646.peg

22. 5-Formethyltetrahydrofolate Cyclo-Ligase, EC 6.3.3.2
   5-formyltetrahydrofolate(2-) + ATP => ADP + 5,10-Methenyltetrahydrofolate + phosphate  (cytoplasm)
   Genes: WP_015087345.1 or HPAKL86_RS05080

23. GTP 7, 8-8, 9-Dihydrolase, EC 3.5.4.16
   GTP + H2O => Formamidopyrimidine nucleoside triphosphate  (cytoplasm)
   Genes: HPAKL86_RS03485

24. Formamidopyrimidine Nucleoside Triphosphate 7, 8-8, 9-Dihydrolase, EC 3.5.4.16
   Formamidopyrimidine nucleoside triphosphate + H2O => 2,5-Diaminopyrimidine nucleoside triphosphate + Formate + H+  (cytoplasm)
   Genes: HPAKL86_RS03485

25. GTP 7, 8-8, 9-Dihydrolase, EC 3.5.4.16
   2,5-Diaminopyrimidine nucleoside triphosphate => 2,5-Diamino-6-(5-triphosphoryl-3,4-trihydroxy-2-oxopentyl)- amino-4-oxopyrimidine  (cytoplasm)
   Genes: HPAKL86_RS03485

26. 2-Amino-4-Hydroxy-6- (Erythro-1, 2, 3-Trihydroxypropyl) Dihydropteridine Triphosphate 7, 8-8, 9-Dihydrolase, EC 3.5.4.16
   7,8-dihydroneopterin 3-triphosphate(4-) + H2O => 2,5-Diamino-6-(5-triphosphoryl-3,4-trihydroxy-2-oxopentyl)- amino-4-oxopyrimidine  (cytoplasm)
   Genes: HPAKL86_RS03485

Genes: HPAKL86_RS05415, WP_015087402.1, 1055532.3.556_22.peg, 1055532.3.68_21.peg, 1055532.3.553.peg, HPAKL86_RS01235, 1055532.3.253_13.peg, 1055532.3.1328_11_19.peg, 1055532.3.1438_7.peg, 1055532.3.853_7.peg, WP_015086695.1, WP_015087443.1, HPAKL86_RS06540, WP_015087345.1, HPAKL86_RS05080, WP_015086685.1, HPAKL86_RS01175, WP_015086883.1, 1055532.3.646.peg, HPAKL86_RS01980, HPAKL86_RS03485

Subsystem: Folate metabolism